Cardiolipin Biosynthesis CL(8:0/10:0/i-15:0/a-17:0) (SMP0228434)

Organism: Homo sapiens
Category: Metabolite Pathway / Metabolic

Description:
Cardiolipin (CL) is an important component of the inner mitochondrial membrane where it constitutes about 20% of the total lipid composition. It is essential for the optimal function of numerous enzymes that are involved in mitochondrial energy metabolism (Wikipedia). Cardiolipin biosynthesis occurs mainly in the mitochondria, but there also exists an alternative synthesis route for CDP-diacylglycerol that takes place in the endoplasmic reticulum. This second route may supplement this pathway. All membrane-localized enzymes are coloured dark green in the image. First, dihydroxyacetone phosphate (or glycerone phosphate) from glycolysis is used by the cytosolic enzyme glycerol-3-phosphate dehydrogenase [NAD(+)] to synthesize sn-glycerol 3-phosphate. Second, the mitochondrial outer membrane enzyme glycerol-3-phosphate acyltransferase esterifies an acyl-group to the sn-1 position of sn-glycerol 3-phosphate to form 1-acyl-sn-glycerol 3-phosphate (lysophosphatidic acid or LPA). Third, the enzyme 1-acyl-sn-glycerol-3-phosphate acyltransferase converts LPA into phosphatidic acid (PA or 1,2-diacyl-sn-glycerol 3-phosphate) by esterifying an acyl-group to the sn-2 position of the glycerol backbone. PA is then transferred to the inner mitochondrial membrane to continue cardiolipin synthesis. Fourth, magnesium-dependent phosphatidate cytidylyltransferase catalyzes the conversion of PA into CDP-diacylglycerol. Fifth, CDP-diacylglycerol--glycerol-3-phosphate 3-phosphatidyltransferase synthesizes phosphatidylglycerophosphate (PGP). Sixth, phosphatidylglycerophosphatase and protein-tyrosine phosphatase dephosphorylates PGP to form phosphatidylglycerol (PG). Last, cardiolipin synthase catalyzes the synthesis of cardiolipin by transferring a phosphatidyl group from a second CDP-diacylglycerol to PG. It requires a divalent metal cation cofactor.

Reactions among these elements:
1. Dihydroxyacetone phosphate + NADH => Glycerol 3-phosphate + NAD; enzyme: Glycerol-3-phosphate dehydrogenase [NAD(+)], cytoplasmic (GPD1)
2. Octanoyl-CoA + Glycerol 3-phosphate => Coenzyme A + LysoPA(8:0/0:0); enzyme: Glycerol-3-phosphate acyltransferase (GPAM)

Proteins:
Glycerol-3-phosphate dehydrogenase [NAD(+)], cytoplasmic (GPD1, P21695); 1-Acyl-sn-glycerol-3-phosphate acyltransferase epsilon (AGPAT5, Q9NUQ2); Phosphatidate cytidylyltransferase 2 (CDS2, O95674); CDP-diacylglycerol--glycerol-3-phosphate 3-phosphatidyltransferase, mitochondrial (PGS1, Q32NB8); Phosphatidylglycerophosphatase and protein-tyrosine phosphatase 1 (PTPMT1, Q8WUK0); Cardiolipin synthase (CRLS1, Q9UJA2); Glycerol-3-phosphate acyltransferase

Genes in the diagram:
GPAM

Metabolites:
CDP-DG(i-15:0/a-17:0); Coenzyme A; Cytidine monophosphate; Cytidine triphosphate; Decanoyl-CoA; Dihydroxyacetone phosphate; Glycerol 3-phosphate; Hydrogen Ion; LysoPA(8:0/0:0); NAD; NADH; Octanoyl-CoA; PA(8:0/10:0); PG(16:0/16:0); Phosphate; Pyrophosphate; Water

References:
PMID 16678169, PMID 21173190, PMID 22409430, PMID 16460752, PMID 24549054, PMID 7772607, PMID 14702039, PMID 17974005